One subsystem of AGORA2 Ureaplasma urealyticum serovar 4 str ATCC 27816, a genome-scale metabolic model of Ureaplasma urealyticum serovar 4 str ATCC 27816, version 2.01: 9 reactions and 7 genes.

1. 5-Formyltetrahydrofolate:L-glutamate N-formiminotransferase
   5-formyltetrahydrofolate(2-) + L-glutamate ⇌ H+ + N-Formyl-L-glutamate + 5,6,7,8-Tetrahydrofolate  (cytosol)
   Genes: UUR4_RS02885 or WP_004025631.1

2. Dihydrofolate Reductase, EC 1.5.1.3
   7,8-Dihydrofolate + H+ + NADPH ⇌ NADP+ + 5,6,7,8-Tetrahydrofolate  (cytosol)
   Genes: UUR4_RS00500 or WP_004026355.1

3. Formate-Tetrahydrofolate Ligase, EC 6.3.2.17
   ATP + Formate + 5,6,7,8-Tetrahydrofolate → 10-Formyltetrahydrofolate + ADP + phosphate  (cytosol)
   Genes: UUR4_RS00050 or WP_004025842.1

4. Methenyltetrahydrofolate Cyclohydrolase, EC 3.5.4.9
   H2O + 5,10-Methenyltetrahydrofolate ⇌ 10-Formyltetrahydrofolate + H+  (cytosol)
   Genes: (UUR4_RS00050 or WP_004025842.1) or (UUR4_RS02585 and UUR4_RS02585)

5. Glutamate formiminotransferase (EC 2.1.2.5) @ Glutamate formyltransferase
   5-Formiminotetrahydrofolate + L-glutamate ⇌ N-Formimidoyl-L-glutamate + H+ + 5,6,7,8-Tetrahydrofolate  (cytosol)
   Genes: UUR4_RS02885 or WP_004025631.1

6. Glycine Cleavage System, EC 2.1.2.10
   Glycine + NAD+ + 5,6,7,8-Tetrahydrofolate → CO2 + 5,10-Methylenetetrahydrofolate + NADH + Ammonium  (cytosol)

7. 5-methyltetrahydrofolate:ferredoxin oxidoreductase
   5-Methyltetrahydrofolate + Oxidized ferredoxin ⇌ Reduced ferredoxin + H+ + 5,10-Methylenetetrahydrofolate  (cytosol)

8. Methylenetetrahydrofolate Dehydrogenase (NADP), EC 1.5.1.5
   5,10-Methylenetetrahydrofolate + NADP+ ⇌ 5,10-Methenyltetrahydrofolate + NADPH  (cytosol)
   Genes: UUR4_RS02585 and UUR4_RS02585

9. dihydrofolate reductase, EC 1.5.1.3
   7,8-Dihydrofolate + NADP+ ⇌ Folate + NADPH  (cytosol)
   Genes: UUR4_RS00500 or WP_004026355.1

Subsystem: Folate metabolism